One subsystem of MAG9 (Sahak212/metabolic_models), a genome-scale metabolic model of an organism or community that the file does not name: 3 reactions and 1 gene.

reaction | equation | compartment | EC | gene rule | PMID
Dimethylallyl-diphosphate:isopentenyl-diphosphate | Isopentenyldiphosphate + DMAPP <-> PPi + H+ + Geranyldiphosphate | cytosol | 2.5.1.1 | contig_201_pilon_pilon_956985_956185 | -
Geranyl-diphosphate:isopentenyl-diphosphate geranyltrans-transferase | Isopentenyldiphosphate + Geranyldiphosphate -> PPi + H+ + Farnesyldiphosphate | cytosol | 2.5.1.10 | contig_201_pilon_pilon_956985_956185 | -
trans,trans-Farnesyl-diphosphate:isopentenyl-diphosphate farnesyltranstransferase | Isopentenyldiphosphate + Farnesyldiphosphate -> PPi + H+ + Geranylgeranyl diphosphate | cytosol | 2.5.1.29 | contig_201_pilon_pilon_956985_956185 | -

Subsystem: stellatic acid biosynthesis